# Cardiolipin Biosynthesis CL(8:0/10:0/i-13:0/15:0) (SMP0306550)

Organism: Mus musculus
Category: Metabolite Pathway / Metabolic

## Summary
Cardiolipin (CL) is an important component of the inner mitochondrial membrane where it constitutes about 20% of the total lipid composition. It is essential for the optimal function of numerous enzymes that are involved in mitochondrial energy metabolism (Wikipedia). Cardiolipin biosynthesis occurs mainly in the mitochondria, but there also exists an alternative synthesis route for CDP-diacylglycerol that takes place in the endoplasmic reticulum. This second route may supplement this pathway. All membrane-localized enzymes are coloured dark green in the image. First, dihydroxyacetone phosphate (or glycerone phosphate) from glycolysis is used by the cytosolic enzyme glycerol-3-phosphate dehydrogenase [NAD(+)] to synthesize sn-glycerol 3-phosphate. Second, the mitochondrial outer membrane enzyme glycerol-3-phosphate acyltransferase esterifies an acyl-group to the sn-1 position of sn-glycerol 3-phosphate to form 1-acyl-sn-glycerol 3-phosphate (lysophosphatidic acid or LPA). Third, the enzyme 1-acyl-sn-glycerol-3-phosphate acyltransferase converts LPA into phosphatidic acid (PA or 1,2-diacyl-sn-glycerol 3-phosphate) by esterifying an acyl-group to the sn-2 position of the glycerol backbone. PA is then transferred to the inner mitochondrial membrane to continue cardiolipin synthesis. Fourth, magnesium-dependent phosphatidate cytidylyltransferase catalyzes the conversion of PA into CDP-diacylglycerol. Fifth, CDP-diacylglycerol--glycerol-3-phosphate 3-phosphatidyltransferase synthesizes phosphatidylglycerophosphate (PGP). Sixth, phosphatidylglycerophosphatase and protein-tyrosine phosphatase dephosphorylates PGP to form phosphatidylglycerol (PG). Last, cardiolipin synthase catalyzes the synthesis of cardiolipin by transferring a phosphatidyl group from a second CDP-diacylglycerol to PG. It requires a divalent metal cation cofactor.

## References
PMID 3027100, PMID 3755721, PMID 3015943, PMID 1721057, PMID 16682971, PMID 16141072